One subsystem of 28137.14 (emmamglass/Bacterial_Pathogens_GENRE_Database), a genome-scale metabolic model of Prevotella veroralis: 4 reactions and 10 genes.
The model file names no subsystems; reactions are grouped by the subsystem or pathway that their identifiers have in BiGG, VMH, KEGG or MetaCyc, so a group may be only a fragment of its pathway.
The model names genes by KEGG entries, such as pdn:HMPREF9137_2190. These are probably homologs, not this organism's own genes.

- NAD + Glycine + Tetrahydrofolate <-> NADH + 5-10-Methylenetetrahydrofolate + CO2 + NH3 in the cytosol. Aminomethyltransferase (EC 1.4.4.2, 1.8.1.4, 2.1.2.10), encoded by pdn:HMPREF9137_2190 or pfus:ADJ77_08400 or pfus:ADJ77_08410 or pdn:HMPREF9137_2192 or pdn:HMPREF9137_2189.
- 2-Phosphoglycolate + H2O -> Glycolate + Phosphate in the cytosol. Phosphoglycolate Phosphatase, Glyoxysomal (EC 3.1.3.18), encoded by pmz:HMPREF0659_A6736 or pfus:ADJ77_11690.
- NAD + Glycolate <-> Glyoxalate + NADH + H+ in the cytosol. Glycolate dehydrogenase (NAD) (EC 1.1.1.26, 1.1.1.29, 1.1.99.14), encoded by pje:CRM71_13325.
- O2 + Glycolate -> H2O2 + Glyoxalate in the cytosol. (S)-2-Hydroxy-Acid Oxidase (EC 1.1.3.15), encoded by dalk:DSCA_43960 or lfb:C1X05_14505.

Subsystem: Glyoxylate and dicarboxylate metabolism